Latilactobacillus_sakei_ELA214391_testmultiplegenomes (TheMEMOLab/SalmonMicrobialGenomeAtlas_SMGA): Fatty acid biosynthesis
Organism: Latilactobacillus sakei
35 reactions and 13 genes.
The model file names no subsystems; reactions are grouped by the subsystem or pathway that their identifiers have in BiGG, VMH, KEGG or MetaCyc, so a group may be only a fragment of its pathway.

1. Acetyl CoA carbon dioxide ligase ADP forming, EC 6.4.1.2
   ATP + Bicarbonate + Acetyl-CoA => H+ + ADP + Phosphate + Malonyl CoA  (cytosol)
   Genes: Latilactobacillus_sakei_ELA214391__testmultiplegenomes.RAST.CDS.889 or Latilactobacillus_sakei_ELA214391__testmultiplegenomes.RAST.CDS.888 or Latilactobacillus_sakei_ELA214391__testmultiplegenomes.RAST.CDS.1281

2. Malonyl CoA acyl carrier protein S malonyltransferase, EC 2.3.1.39, 2.3.1.85, 2.3.1.86
   H+ + Malonyl CoA + ACP <=> Coenzyme A + Malonyl-[acyl-carrier protein]  (cytosol)
   Genes: (Latilactobacillus_sakei_ELA214391__testmultiplegenomes.RAST.CDS.768 or Latilactobacillus_sakei_ELA214391__testmultiplegenomes.RAST.CDS.881) or Latilactobacillus_sakei_ELA214391__testmultiplegenomes.RAST.CDS.882

3. Octanoyl acyl carrier protein malonyl acyl carrier protein C acyltransferase decarboxylating, EC 2.3.1.179, 2.3.1.180, 2.3.1.41
   Octanoyl-ACP (n-C8:0ACP) + Malonyl-[acyl-carrier protein] => CO2 + 3 Oxodecanoyl acyl carrier protein + ACP  (cytosol)
   Genes: Latilactobacillus_sakei_ELA214391__testmultiplegenomes.RAST.CDS.884

4. 3R 3 Hydroxydecanoyl acyl carrier protein NADP plus oxidoreductase, EC 1.1.1.100, 2.3.1.85, 2.3.1.86
   Nicotinamide adenine dinucleotide phosphate + 3R 3 Hydroxydecanoyl acyl carrier protein <=> H+ + Nicotinamide adenine dinucleotide phosphate - reduced + 3 Oxodecanoyl acyl carrier protein  (cytosol)
   Genes: Latilactobacillus_sakei_ELA214391__testmultiplegenomes.RAST.CDS.883

5. acetyl CoA acyl carrier protein S acetyltransferase, EC 2.3.1.179, 2.3.1.180, 2.3.1.38
   Acetyl-CoA + ACP <=> Coenzyme A + Acetyl-ACP  (cytosol)
   Genes: Latilactobacillus_sakei_ELA214391__testmultiplegenomes.RAST.CDS.768 or Latilactobacillus_sakei_ELA214391__testmultiplegenomes.RAST.CDS.881

6. Acyl acyl carrier protein malonyl acyl carrier protein C acyltransferase decarboxylating, EC 2.3.1.179, 2.3.1.180, 2.3.1.41
   Malonyl-[acyl-carrier protein] + Acetyl-ACP => CO2 + Acetoacetyl-ACP + ACP  (cytosol)
   Genes: Latilactobacillus_sakei_ELA214391__testmultiplegenomes.RAST.CDS.884

7. Acyl carrier protein acetyltransferase
   H+ + Coenzyme A + Palmitoyl-ACP (n-C16:0ACP) <=> ACP + Palmitoyl-CoA (n-C16:0CoA)  (cytosol)
   Genes: Latilactobacillus_sakei_ELA214391__testmultiplegenomes.RAST.CDS.882

8. 3R 3 Hydroxybutanoyl acyl carrier protein NADP plus oxidoreductase, EC 1.1.1.100, 2.3.1.85, 2.3.1.86
   Nicotinamide adenine dinucleotide phosphate + 3R 3 Hydroxybutanoyl acyl carrier protein <=> Nicotinamide adenine dinucleotide phosphate - reduced + Acetoacetyl-ACP  (cytosol)
   Genes: Latilactobacillus_sakei_ELA214391__testmultiplegenomes.RAST.CDS.883

9. Tetradecanoyl acyl carrier protein malonyl acyl carrier protein C acyltransferase decarboxylating, EC 2.3.1.179, 2.3.1.180, 2.3.1.41
   Myristoyl-ACP (n-C14:0ACP) + Malonyl-[acyl-carrier protein] => CO2 + 3 Oxohexadecanoyl acp + ACP  (cytosol)
   Genes: Latilactobacillus_sakei_ELA214391__testmultiplegenomes.RAST.CDS.884

10. 3R 3 Hydroxypalmitoyl acyl carrier protein NADP plus oxidoreductase, EC 1.1.1.100, 2.3.1.85, 2.3.1.86
   Nicotinamide adenine dinucleotide phosphate + 3R 3 Hydroxypalmitoyl acyl carrier protein <=> Nicotinamide adenine dinucleotide phosphate - reduced + 3 Oxohexadecanoyl acp  (cytosol)
   Genes: Latilactobacillus_sakei_ELA214391__testmultiplegenomes.RAST.CDS.883

11. dodecanoyl acyl carrier protein malonyl acyl carrier protein C acyltransferase decarboxylating, EC 2.3.1.179, 2.3.1.180, 2.3.1.41
   Dodecanoyl-ACP (n-C12:0ACP) + Malonyl-[acyl-carrier protein] => CO2 + 3 Oxotetradecanoyl acyl carrier protein + ACP  (cytosol)
   Genes: Latilactobacillus_sakei_ELA214391__testmultiplegenomes.RAST.CDS.884

12. 3R 3 Hydroxytetradecanoyl acyl carrier protein NADP plus oxidoreductase, EC 1.1.1.100, 2.3.1.85, 2.3.1.86
   Nicotinamide adenine dinucleotide phosphate + (R)-3-Hydroxytetradecanoyl-[acyl-carrier protein] <=> Nicotinamide adenine dinucleotide phosphate - reduced + 3 Oxotetradecanoyl acyl carrier protein  (cytosol)
   Genes: Latilactobacillus_sakei_ELA214391__testmultiplegenomes.RAST.CDS.883

13. butyryl acyl carrier protein malonyl acyl carrier protein C acyltransferase decarboxylating, EC 2.3.1.179, 2.3.1.180, 2.3.1.41
   Butyryl-ACP (n-C4:0ACP) + Malonyl-[acyl-carrier protein] => CO2 + 3 Oxohexanoyl acyl carrier protein + ACP  (cytosol)
   Genes: Latilactobacillus_sakei_ELA214391__testmultiplegenomes.RAST.CDS.884

14. 3R 3 Hydroxyhexanoyl acyl carrier protein NADP plus oxidoreductase, EC 1.1.1.100, 2.3.1.85, 2.3.1.86
   Nicotinamide adenine dinucleotide phosphate + 3 Hydroxyhexanoyl acp <=> Nicotinamide adenine dinucleotide phosphate - reduced + 3 Oxohexanoyl acyl carrier protein  (cytosol)
   Genes: Latilactobacillus_sakei_ELA214391__testmultiplegenomes.RAST.CDS.883

15. Decanoyl acyl carrier protein malonyl acyl carrier protein C acyltransferase decarboxylating, EC 2.3.1.179, 2.3.1.180, 2.3.1.41
   Decanoyl-ACP (n-C10:0ACP) + Malonyl-[acyl-carrier protein] => CO2 + 3 Oxododecanoyl acyl carrier protein + ACP  (cytosol)
   Genes: Latilactobacillus_sakei_ELA214391__testmultiplegenomes.RAST.CDS.884

16. 3R 3 Hydroxydodecanoyl acyl carrier protein NADP plus oxidoreductase, EC 1.1.1.100, 2.3.1.85, 2.3.1.86
   Nicotinamide adenine dinucleotide phosphate + 3 Hydroxydodecanoyl acyl carrier protein <=> Nicotinamide adenine dinucleotide phosphate - reduced + 3 Oxododecanoyl acyl carrier protein  (cytosol)
   Genes: Latilactobacillus_sakei_ELA214391__testmultiplegenomes.RAST.CDS.883

17. hexanoyl acyl carrier protein malonyl acyl carrier protein C acyltransferase decarboxylating, EC 2.3.1.179, 2.3.1.180, 2.3.1.41
   H+ + Hexanoyl-ACP (n-C6:0ACP) + Malonyl-[acyl-carrier protein] => CO2 + 3 Oxooctanoyl acyl carrier protein + ACP  (cytosol)
   Genes: Latilactobacillus_sakei_ELA214391__testmultiplegenomes.RAST.CDS.884

18. 3R 3 Hydroxyoctanoyl acyl carrier protein NADP plus oxidoreductase, EC 1.1.1.100, 2.3.1.85, 2.3.1.86
   Nicotinamide adenine dinucleotide phosphate + 3 Hydroxyoctanoyl acyl carrier protein <=> H+ + Nicotinamide adenine dinucleotide phosphate - reduced + 3 Oxooctanoyl acyl carrier protein  (cytosol)
   Genes: Latilactobacillus_sakei_ELA214391__testmultiplegenomes.RAST.CDS.883

19. FabH, EC 2.3.1.180
   Acetyl-CoA + Malonyl-[acyl-carrier protein] => CO2 + Coenzyme A + Acetoacetyl-ACP  (cytosol)
   Genes: Latilactobacillus_sakei_ELA214391__testmultiplegenomes.RAST.CDS.880

20. Tetradecanoyl acyl carrier protein malonyl CoA C acyltransferasedecarboxylating oxoacyl and enoyl reducing, EC 1.3.1.9, 2.3.1.86
   2 H+ + Nicotinamide adenine dinucleotide - reduced + Trans-Tetradec-2-enoyl-[acyl-carrier protein] => Nicotinamide adenine dinucleotide + Myristoyl-ACP (n-C14:0ACP)  (cytosol)
   Genes: Latilactobacillus_sakei_ELA214391__testmultiplegenomes.RAST.CDS.890

21. Decanoyl acyl carrier protein malonyl CoA C acyltransferasedecarboxylating oxoacyl and enoyl reducing, EC 1.3.1.9, 2.3.1.86
   2 H+ + Nicotinamide adenine dinucleotide - reduced + Trans Dec 2 enoyl acyl carrier protein => Nicotinamide adenine dinucleotide + Decanoyl-ACP (n-C10:0ACP)  (cytosol)
   Genes: Latilactobacillus_sakei_ELA214391__testmultiplegenomes.RAST.CDS.890

22. R08158, EC 3.1.2.-, 3.1.2.14
   H2O + Decanoyl-ACP (n-C10:0ACP) => H+ + ACP + Decanoate (n-C10:0)  (cytosol)
   Genes: Latilactobacillus_sakei_ELA214391__testmultiplegenomes.RAST.CDS.374

23. 3R 3 Hydroxybutanoyl acyl carrier protein hydro lyase, EC 4.2.1.58
   3R 3 Hydroxybutanoyl acyl carrier protein <=> H2O + But-2-enoyl-[acyl-carrier protein]  (cytosol)
   Genes: Latilactobacillus_sakei_ELA214391__testmultiplegenomes.RAST.CDS.879 or Latilactobacillus_sakei_ELA214391__testmultiplegenomes.RAST.CDS.886

24. Butyryl acyl carrier protein malonyl CoA C acyltransferasedecarboxylating oxoacyl and enoyl reducing, EC 1.3.1.9, 2.3.1.86
   2 H+ + Nicotinamide adenine dinucleotide - reduced + But-2-enoyl-[acyl-carrier protein] => Nicotinamide adenine dinucleotide + Butyryl-ACP (n-C4:0ACP)  (cytosol)
   Genes: Latilactobacillus_sakei_ELA214391__testmultiplegenomes.RAST.CDS.890

25. 3R 3 Hydroxybutanoyl acyl carrier protein hydro lyase, EC 2.3.1.85, 2.3.1.86, 4.2.1.58
   3 Hydroxyhexanoyl acp <=> H2O + Trans Hex 2 enoyl acp  (cytosol)
   Genes: Latilactobacillus_sakei_ELA214391__testmultiplegenomes.RAST.CDS.886 or Latilactobacillus_sakei_ELA214391__testmultiplegenomes.RAST.CDS.879

26. Hexanoyl acyl carrier protein malonyl CoA C acyltransferasedecarboxylating oxoacyl and enoyl reducing, EC 1.3.1.9, 2.3.1.86
   H+ + Nicotinamide adenine dinucleotide - reduced + Trans Hex 2 enoyl acp => Nicotinamide adenine dinucleotide + Hexanoyl-ACP (n-C6:0ACP)  (cytosol)
   Genes: Latilactobacillus_sakei_ELA214391__testmultiplegenomes.RAST.CDS.890

27. 3R 3 Hydroxybutanoyl acyl carrier protein hydro lyase, EC 2.3.1.85, 2.3.1.86, 4.2.1.58
   3 Hydroxydodecanoyl acyl carrier protein <=> H2O + Trans Dodec 2 enoyl acyl carrier protein  (cytosol)
   Genes: Latilactobacillus_sakei_ELA214391__testmultiplegenomes.RAST.CDS.879 or Latilactobacillus_sakei_ELA214391__testmultiplegenomes.RAST.CDS.886

28. Dodecanoyl acyl carrier protein malonyl CoA C acyltransferasedecarboxylating oxoacyl and enoyl reducing, EC 1.3.1.9, 2.3.1.86
   2 H+ + Nicotinamide adenine dinucleotide - reduced + Trans Dodec 2 enoyl acyl carrier protein => Nicotinamide adenine dinucleotide + Dodecanoyl-ACP (n-C12:0ACP)  (cytosol)
   Genes: Latilactobacillus_sakei_ELA214391__testmultiplegenomes.RAST.CDS.890

29. Dodecanoyl acyl carrier protein hydrolase, EC 3.1.2.14, 3.1.2.21
   H2O + Dodecanoyl-ACP (n-C12:0ACP) => H+ + ACP + Dodecanoate (n-C12:0)  (cytosol)
   Genes: Latilactobacillus_sakei_ELA214391__testmultiplegenomes.RAST.CDS.374

30. 3R 3 Hydroxypalmitoyl acyl carrier protein hydro lyase, EC 2.3.1.85, 2.3.1.86, 4.2.1.61
   3R 3 Hydroxypalmitoyl acyl carrier protein <=> H2O + Trans-Hexadec-2-enoyl-[acyl-carrier protein]  (cytosol)
   Genes: Latilactobacillus_sakei_ELA214391__testmultiplegenomes.RAST.CDS.886 or Latilactobacillus_sakei_ELA214391__testmultiplegenomes.RAST.CDS.879

31. Hexadecanoyl acyl carrier protein malonyl CoA C acyltransferasedecarboxylating oxoacyl and enoyl reducing, EC 1.3.1.9, 2.3.1.86
   H+ + Nicotinamide adenine dinucleotide - reduced + Trans-Hexadec-2-enoyl-[acyl-carrier protein] => Nicotinamide adenine dinucleotide + Palmitoyl-ACP (n-C16:0ACP)  (cytosol)
   Genes: Latilactobacillus_sakei_ELA214391__testmultiplegenomes.RAST.CDS.890

32. Oleoyl acyl carrier protein hydrolase, EC 2.3.1.85, 3.1.2.14
   H2O + Palmitoyl-ACP (n-C16:0ACP) => ACP + Hexadecanoate (n-C16:0)  (cytosol)
   Genes: Latilactobacillus_sakei_ELA214391__testmultiplegenomes.RAST.CDS.374

33. 3R 3 Hydroxybutanoyl acyl carrier protein hydro lyase, EC 2.3.1.85, 2.3.1.86, 4.2.1.58
   3 Hydroxyoctanoyl acyl carrier protein <=> H2O + Trans Oct 2 enoyl acp  (cytosol)
   Genes: Latilactobacillus_sakei_ELA214391__testmultiplegenomes.RAST.CDS.886 or Latilactobacillus_sakei_ELA214391__testmultiplegenomes.RAST.CDS.879

34. Octanoyl acyl carrier protein malonyl CoA C acyltransferasedecarboxylating oxoacyl and enoyl reducing, EC 1.3.1.9, 2.3.1.86
   H+ + Nicotinamide adenine dinucleotide - reduced + Trans Oct 2 enoyl acp => Nicotinamide adenine dinucleotide + Octanoyl-ACP (n-C8:0ACP)  (cytosol)
   Genes: Latilactobacillus_sakei_ELA214391__testmultiplegenomes.RAST.CDS.890

35. R08157, EC 3.1.2.-, 3.1.2.14
   H2O + Octanoyl-ACP (n-C8:0ACP) => H+ + ACP + Octanoate (n-C8:0)  (cytosol)
   Genes: Latilactobacillus_sakei_ELA214391__testmultiplegenomes.RAST.CDS.374

Genes: Latilactobacillus_sakei_ELA214391__testmultiplegenomes.RAST.CDS.889, Latilactobacillus_sakei_ELA214391__testmultiplegenomes.RAST.CDS.888, Latilactobacillus_sakei_ELA214391__testmultiplegenomes.RAST.CDS.1281, Latilactobacillus_sakei_ELA214391__testmultiplegenomes.RAST.CDS.890, Latilactobacillus_sakei_ELA214391__testmultiplegenomes.RAST.CDS.879, Latilactobacillus_sakei_ELA214391__testmultiplegenomes.RAST.CDS.886, Latilactobacillus_sakei_ELA214391__testmultiplegenomes.RAST.CDS.883, Latilactobacillus_sakei_ELA214391__testmultiplegenomes.RAST.CDS.884, Latilactobacillus_sakei_ELA214391__testmultiplegenomes.RAST.CDS.768, Latilactobacillus_sakei_ELA214391__testmultiplegenomes.RAST.CDS.881, Latilactobacillus_sakei_ELA214391__testmultiplegenomes.RAST.CDS.882, Latilactobacillus_sakei_ELA214391__testmultiplegenomes.RAST.CDS.374, Latilactobacillus_sakei_ELA214391__testmultiplegenomes.RAST.CDS.880